55565.0 (lanl/friendlyNets): Pentose phosphate pathway
Organism: Actinomyces graevenitzii
7 reactions and 7 genes.
The model file names no subsystems; reactions are grouped by the subsystem or pathway that their identifiers have in BiGG, VMH, KEGG or MetaCyc, so a group may be only a fragment of its pathway.

1. ATP:D-ribose 5-phosphotransferase (rxn00772_c0), EC 2.7.1.15
   ATP + D-Ribose → ADP + H+ + ribose-5-phosphate  (cytosol)
   Genes: UQF79896.1

2. D-ribose-5-phosphate aldose-ketose-isomerase (rxn00777_c0), EC 5.3.1.6
   ribose-5-phosphate ⇌ D-Ribulose5-phosphate  (cytosol)
   Genes: UQF80325.1 or UQF80012.1

3. D-Ribulose-5-phosphate 3-epimerase (rxn01116_c0), EC 5.1.3.1
   D-Ribulose5-phosphate ⇌ D-Xylulose5-phosphate  (cytosol)
   Genes: UQF80507.1

4. Sedoheptulose-7-phosphate:D-glyceraldehyde-3-phosphate glycolaldehyde transferase (rxn01200_c0), EC 2.2.1.1
   Glyceraldehyde3-phosphate + Sedoheptulose7-phosphate ⇌ ribose-5-phosphate + D-Xylulose5-phosphate  (cytosol)
   Genes: UQF80015.1

5. ATP:D-ribose-5-phosphate diphosphotransferase (rxn00770_c0), EC 2.7.6.1
   ATP + ribose-5-phosphate ⇌ AMP + H+ + PRPP  (cytosol)
   Genes: UQF79553.1

6. sedoheptulose-7-phosphate:D-glyceraldehyde-3-phosphate glyceronetransferase (rxn01333_c0), EC 2.2.1.2
   Sedoheptulose7-phosphate + Glyceraldehyde3-phosphate ⇌ D-fructose-6-phosphate + D-Erythrose4-phosphate  (cytosol)
   Genes: UQF79387.1

7. Deoxyribokinase (rxn01987_c0), EC 2.7.1.15
   deoxyribose-5-phosphate + ADP + H+ ⇌ Thyminose + ATP  (cytosol)
   Genes: UQF79896.1

Genes: UQF80325.1, UQF80012.1, UQF79896.1, UQF80507.1, UQF79387.1, UQF79553.1, UQF80015.1